# Metabolic pathways - Pseudoalteromonas sp. SD03
KEGG pathway pssd01100
Organism: Pseudoalteromonas sp. SD03 (Prokaryotes > Bacteria > other Gammaproteobacteria > Pseudoalteromonas)
Projected from a reference pathway through KEGG orthologs, so not all of it need apply to this organism.
Only part of this genome's gene assignments is listed here.
Class: Pathway map

[Proline degradation, proline => glutamate (module M00970, complete in this genome)]
(1) L-Proline <=> (S)-1-Pyrroline-5-carboxylate. L-Proline + Quinone <=> (S)-1-Pyrroline-5-carboxylate + Hydroquinone (R01253, EC 1.5.5.2). Catalysed by RHH-type transcriptional regulator, proline utilization regulon repressor / proline dehydrogenase / delta 1-pyrroline-5-carboxylate dehydrogenase: putA (ABZP26_04375).
(2) (S)-1-Pyrroline-5-carboxylate <=> L-Glutamate 5-semialdehyde. L-Glutamate 5-semialdehyde <=> (S)-1-Pyrroline-5-carboxylate + H2O (R03314). Non-enzymatic.
(3) L-Glutamate 5-semialdehyde <=> L-Glutamate. L-Glutamate 5-semialdehyde + NADP+ + H2O <=> L-Glutamate + NADPH + H+ (R13148, EC 1.2.1.88). Catalysed by RHH-type transcriptional regulator, proline utilization regulon repressor / proline dehydrogenase / delta 1-pyrroline-5-carboxylate dehydrogenase: putA.

[Deoxyribonucleotide biosynthesis, ADP/GDP/CDP/UDP => dATP/dGTP/dCTP/dUTP (module M00053, partly present)]
(1) ADP <=> dADP. dADP + Thioredoxin disulfide + H2O <=> Thioredoxin + ADP (R02017, EC 1.17.4.1). Catalysed by ribonucleoside-diphosphate reductase alpha chain: nrdA (ABZP26_07890).
(2) dADP <=> dATP. ATP + dADP <=> ADP + dATP (R01137, EC 2.7.4.6). Catalysed by nucleoside-diphosphate kinase: ndk (ABZP26_18540).
(3) New starting compound: GDP <=> dGDP. dGDP + Thioredoxin disulfide + H2O <=> GDP + Thioredoxin (R02019, EC 1.17.4.1). Catalysed by ribonucleoside-diphosphate reductase alpha chain: nrdA.
(4) dGDP <=> dGTP. ATP + dGDP <=> ADP + dGTP (R01857, EC 2.7.4.6). Catalysed by nucleoside-diphosphate kinase: ndk.
(5) New starting compound: CDP <=> dCDP. dCDP + Thioredoxin disulfide + H2O <=> Thioredoxin + CDP (R02024, EC 1.17.4.1). Catalysed by ribonucleoside-diphosphate reductase alpha chain: nrdA.
(6) dCDP <=> dCTP. ATP + dCDP <=> ADP + dCTP (R02326, EC 2.7.4.6). Catalysed by nucleoside-diphosphate kinase: ndk.
(7) New starting compound: UDP <=> dUDP. dUDP + Thioredoxin disulfide + H2O <=> Thioredoxin + UDP (R02018, EC 1.17.4.1). Catalysed by ribonucleoside-diphosphate reductase alpha chain: nrdA.
(8) dUDP <=> dUTP. ATP + dUDP <=> ADP + dUTP (R02331, EC 2.7.4.6). Catalysed by nucleoside-diphosphate kinase: ndk.

[Guanine ribonucleotide biosynthesis, IMP => GDP,GTP (module M00050, partly present)]
(1) IMP <=> Xanthosine 5'-phosphate. Reaction R01130.
(2) Xanthosine 5'-phosphate <=> GMP. ATP + Xanthosine 5'-phosphate + Ammonia <=> AMP + Diphosphate + GMP (R01230, EC 6.3.5.2). Catalysed by GMP synthase (glutamine-hydrolysing): guaA (ABZP26_12730). Alternatively: ATP + Xanthosine 5'-phosphate + L-Glutamine + H2O <=> AMP + Diphosphate + GMP + L-Glutamate (R01231, EC 6.3.5.2). Catalysed by GMP synthase (glutamine-hydrolysing): guaA.
(3) GMP <=> GDP. Reaction R00332.
(4) GDP <=> GTP. ATP + GDP <=> ADP + GTP (R00330, EC 2.7.4.6). Catalysed by nucleoside-diphosphate kinase: ndk.

[Pyrimidine ribonucleotide biosynthesis, UMP => UDP/UTP,CDP/CTP (module M00052, partly present)]
(1) UMP <=> UDP. ATP + UMP <=> ADP + UDP (R00158, EC 2.7.4.22). Catalysed by uridylate kinase: pyrH (ABZP26_11175).
(2) UDP <=> UTP. ATP + UDP <=> ADP + UTP (R00156, EC 2.7.4.6). Catalysed by nucleoside-diphosphate kinase: ndk.
(3) UTP <=> CTP. Reaction R00571 or R00573.
(4) CTP <=> CDP. ATP + CDP <=> ADP + CTP (R00570, EC 2.7.4.6). Catalysed by nucleoside-diphosphate kinase: ndk.

[Glycine cleavage system (module M00621, partly present)]
(1) Glycine + Lipoylprotein <=> [Protein]-S8-aminomethyldihydrolipoyllysine + CO2. Reaction R03425.
(2) [Protein]-S8-aminomethyldihydrolipoyllysine + Tetrahydrofolate <=> Dihydrolipoylprotein + 5,10-Methylenetetrahydrofolate + Ammonia (R04125, EC 2.1.2.10). Catalysed by glycine cleavage system T protein (aminomethyltransferase): gcvT (ABZP26_02930).
(3) Dihydrolipoylprotein <=> Lipoylprotein. Dihydrolipoylprotein + NAD+ <=> Lipoylprotein + NADH + H+ (R03815, EC 1.8.1.4). Catalysed by dihydrolipoyl dehydrogenase: lpdA (ABZP26_14170).
(4) From the substrate of step 2: Glycine + Tetrahydrofolate <=> Ammonia + 5,10-Methylenetetrahydrofolate. Glycine + Tetrahydrofolate + NAD+ <=> 5,10-Methylenetetrahydrofolate + Ammonia + CO2 + NADH + H+ (R01221, EC 1.4.1.27). Catalysed by dihydrolipoyl dehydrogenase: lpdA; glycine cleavage system T protein (aminomethyltransferase): gcvT; glycine cleavage system H protein: gcvH (ABZP26_02935).

[Further reactions]
  Acetyl-[acyl-carrier protein] + Malonyl-[acyl-carrier protein] <=> Acetoacetyl-[acp]. Acetyl-[acyl-carrier protein] + Malonyl-[acyl-carrier protein] <=> Acetoacetyl-[acp] + CO2 + Acyl-carrier protein (R04355, EC 2.3.1.179, 2.3.1.41). Catalysed by 3-oxoacyl-[acyl-carrier-protein] synthase I: fabB (ABZP26_11430); 3-oxoacyl-[acyl-carrier-protein] synthase II: fabF (ABZP26_06850).
  (3R)-3-Hydroxybutanoyl-[acyl-carrier protein] <=> But-2-enoyl-[acyl-carrier protein]. (3R)-3-Hydroxybutanoyl-[acyl-carrier protein] <=> But-2-enoyl-[acyl-carrier protein] + H2O (R04428, EC 4.2.1.59). Catalysed by 3-hydroxyacyl-[acyl-carrier protein] dehydratase / trans-2-decenoyl-[acyl-carrier protein] isomerase: fabA (ABZP26_08180).
  Butyryl-[acp] + Malonyl-[acyl-carrier protein] <=> 3-Oxohexanoyl-[acp]. Butyryl-[acp] + Malonyl-[acyl-carrier protein] <=> 3-Oxohexanoyl-[acp] + CO2 + Acyl-carrier protein (R04952, EC 2.3.1.179, 2.3.1.41). Catalysed by 3-oxoacyl-[acyl-carrier-protein] synthase I: fabB; 3-oxoacyl-[acyl-carrier-protein] synthase II: fabF.
  (3R)-3-Hydroxyhexanoyl-[acyl-carrier protein] <=> trans-Hex-2-enoyl-[acp]. (3R)-3-Hydroxyhexanoyl-[acyl-carrier protein] <=> trans-Hex-2-enoyl-[acp] + H2O (R04954, EC 4.2.1.59). Catalysed by 3-hydroxyacyl-[acyl-carrier protein] dehydratase / trans-2-decenoyl-[acyl-carrier protein] isomerase: fabA.
  Hexanoyl-[acp] + Malonyl-[acyl-carrier protein] <=> 3-Oxooctanoyl-[acp]. Hexanoyl-[acp] + Malonyl-[acyl-carrier protein] <=> 3-Oxooctanoyl-[acp] + CO2 + Acyl-carrier protein (R04957, EC 2.3.1.179, 2.3.1.41). Catalysed by 3-oxoacyl-[acyl-carrier-protein] synthase I: fabB; 3-oxoacyl-[acyl-carrier-protein] synthase II: fabF.
  (3R)-3-Hydroxyoctanoyl-[acyl-carrier protein] <=> trans-Oct-2-enoyl-[acp]. (3R)-3-Hydroxyoctanoyl-[acyl-carrier protein] <=> trans-Oct-2-enoyl-[acp] + H2O (R04537, EC 4.2.1.59). Catalysed by 3-hydroxyacyl-[acyl-carrier protein] dehydratase / trans-2-decenoyl-[acyl-carrier protein] isomerase: fabA.
  Octanoyl-[acp] + Malonyl-[acyl-carrier protein] <=> 3-Oxodecanoyl-[acp]. Octanoyl-[acp] + Malonyl-[acyl-carrier protein] <=> 3-Oxodecanoyl-[acp] + CO2 + Acyl-carrier protein (R04960, EC 2.3.1.179, 2.3.1.41). Catalysed by 3-oxoacyl-[acyl-carrier-protein] synthase I: fabB; 3-oxoacyl-[acyl-carrier-protein] synthase II: fabF.
  (3R)-3-Hydroxydecanoyl-[acyl-carrier protein] <=> trans-Dec-2-enoyl-[acp]. (3R)-3-Hydroxydecanoyl-[acyl-carrier protein] <=> trans-Dec-2-enoyl-[acp] + H2O (R04535, EC 4.2.1.59). Catalysed by 3-hydroxyacyl-[acyl-carrier protein] dehydratase / trans-2-decenoyl-[acyl-carrier protein] isomerase: fabA.
  Decanoyl-[acp] + Malonyl-[acyl-carrier protein] <=> 3-Oxododecanoyl-[acp]. Decanoyl-[acp] + Malonyl-[acyl-carrier protein] <=> 3-Oxododecanoyl-[acp] + CO2 + Acyl-carrier protein (R04963, EC 2.3.1.179, 2.3.1.41). Catalysed by 3-oxoacyl-[acyl-carrier-protein] synthase I: fabB; 3-oxoacyl-[acyl-carrier-protein] synthase II: fabF.
  (3R)-3-Hydroxydodecanoyl-[acyl-carrier protein] <=> trans-Dodec-2-enoyl-[acp]. (3R)-3-Hydroxydodecanoyl-[acyl-carrier protein] <=> trans-Dodec-2-enoyl-[acp] + H2O (R04965, EC 4.2.1.59). Catalysed by 3-hydroxyacyl-[acyl-carrier protein] dehydratase / trans-2-decenoyl-[acyl-carrier protein] isomerase: fabA.
  Dodecanoyl-[acyl-carrier protein] + Malonyl-[acyl-carrier protein] <=> 3-Oxotetradecanoyl-[acp]. Dodecanoyl-[acyl-carrier protein] + Malonyl-[acyl-carrier protein] <=> 3-Oxotetradecanoyl-[acp] + CO2 + Acyl-carrier protein (R04726, EC 2.3.1.179, 2.3.1.41). Catalysed by 3-oxoacyl-[acyl-carrier-protein] synthase I: fabB; 3-oxoacyl-[acyl-carrier-protein] synthase II: fabF.
  (3R)-3-Hydroxytetradecanoyl-[acyl-carrier protein] <=> trans-Tetradec-2-enoyl-[acp]. (3R)-3-Hydroxytetradecanoyl-[acyl-carrier protein] <=> trans-Tetradec-2-enoyl-[acp] + H2O (R04568, EC 4.2.1.59). Catalysed by 3-hydroxyacyl-[acyl-carrier protein] dehydratase / trans-2-decenoyl-[acyl-carrier protein] isomerase: fabA.
  Tetradecanoyl-[acp] + Malonyl-[acyl-carrier protein] <=> 3-Oxohexadecanoyl-[acp]. Tetradecanoyl-[acp] + Malonyl-[acyl-carrier protein] <=> 3-Oxohexadecanoyl-[acp] + CO2 + Acyl-carrier protein (R04968, EC 2.3.1.179, 2.3.1.41). Catalysed by 3-oxoacyl-[acyl-carrier-protein] synthase I: fabB; 3-oxoacyl-[acyl-carrier-protein] synthase II: fabF.
  (3R)-3-Hydroxypalmitoyl-[acyl-carrier protein] <=> trans-Hexadec-2-enoyl-[acp]. (3R)-3-Hydroxypalmitoyl-[acyl-carrier protein] <=> trans-Hexadec-2-enoyl-[acp] + H2O (R04544, EC 4.2.1.59). Catalysed by 3-hydroxyacyl-[acyl-carrier protein] dehydratase / trans-2-decenoyl-[acyl-carrier protein] isomerase: fabA.
  Palmitoyl-CoA <=> trans-Hexadec-2-enoyl-CoA. Palmitoyl-CoA + FAD <=> trans-Hexadec-2-enoyl-CoA + FADH2 (R01279, EC 1.3.99.-). Catalysed by acyl-CoA dehydrogenase: fadE (ABZP26_05735).
  Tetradecanoyl-CoA <=> trans-Tetradec-2-enoyl-CoA. Tetradecanoyl-CoA + FAD <=> trans-Tetradec-2-enoyl-CoA + FADH2 (R03990, EC 1.3.99.-). Catalysed by acyl-CoA dehydrogenase: fadE.
  Lauroyl-CoA <=> 2-trans-Dodecenoyl-CoA. Lauroyl-CoA + FAD <=> 2-trans-Dodecenoyl-CoA + FADH2 (R03857, EC 1.3.99.-). Catalysed by acyl-CoA dehydrogenase: fadE.
  Decanoyl-CoA <=> trans-Dec-2-enoyl-CoA. Decanoyl-CoA + FAD <=> trans-Dec-2-enoyl-CoA + FADH2 (R04754, EC 1.3.99.-). Catalysed by acyl-CoA dehydrogenase: fadE.
  Octanoyl-CoA <=> trans-Oct-2-enoyl-CoA. Octanoyl-CoA + FAD <=> trans-Oct-2-enoyl-CoA + FADH2 (R03777, EC 1.3.99.-). Catalysed by acyl-CoA dehydrogenase: fadE.
  Hexanoyl-CoA <=> trans-Hex-2-enoyl-CoA. Hexanoyl-CoA + FAD <=> trans-Hex-2-enoyl-CoA + FADH2 (R04751, EC 1.3.99.-). Catalysed by acyl-CoA dehydrogenase: fadE.
  Butanoyl-CoA <=> Crotonoyl-CoA. Butanoyl-CoA + FAD <=> FADH2 + Crotonoyl-CoA (R01175, EC 1.3.99.-). Catalysed by acyl-CoA dehydrogenase: fadE.
  Acetyl-CoA <=> Malonyl-CoA. ATP + Acetyl-CoA + HCO3- <=> ADP + Orthophosphate + Malonyl-CoA (R00742, EC 6.4.1.2). Catalysed by acetyl-CoA carboxylase, biotin carboxylase subunit: accC (ABZP26_14765).
  Succinate <=> Fumarate. Quinone + Succinate <=> Hydroquinone + Fumarate (R02164, EC 1.3.5.1). Catalysed by succinate dehydrogenase iron-sulfur subunit: ABZP26_08870.
  Fumarate <=> (S)-Malate. (S)-Malate <=> Fumarate + H2O (R01082, EC 4.2.1.2). Catalysed by fumarate hydratase, class I: ABZP26_10000.
  Succinate <=> Succinyl-CoA. ATP + Succinate + CoA <=> ADP + Orthophosphate + Succinyl-CoA (R00405, EC 6.2.1.5). Catalysed by succinyl-CoA synthetase alpha subunit: sucD (ABZP26_08850); succinyl-CoA synthetase beta subunit: sucC (ABZP26_08855).
  D-Glyceraldehyde 3-phosphate + Glycerone phosphate <=> D-Fructose 1,6-bisphosphate. D-Fructose 1,6-bisphosphate <=> Glycerone phosphate + D-Glyceraldehyde 3-phosphate (R01068, EC 4.1.2.13). Catalysed by fructose-bisphosphate aldolase, class II: fba (ABZP26_13000).
  D-Erythrose 4-phosphate + Glycerone phosphate <=> Sedoheptulose 1,7-bisphosphate. Sedoheptulose 1,7-bisphosphate <=> Glycerone phosphate + D-Erythrose 4-phosphate (R01829, EC 4.1.2.13). Catalysed by fructose-bisphosphate aldolase, class II: fba.
  L-Methionine <=> S-Adenosyl-L-methionine. Orthophosphate + Diphosphate + S-Adenosyl-L-methionine <=> ATP + L-Methionine + H2O (R00177, EC 2.5.1.6). Catalysed by S-adenosylmethionine synthetase: metK (ABZP26_12625).
  5'-Methylthioadenosine <=> 5-Methylthio-D-ribose. 5'-Methylthioadenosine + H2O <=> Adenine + 5-Methylthio-D-ribose (R01401, EC 3.2.2.9). Catalysed by adenosylhomocysteine nucleosidase: mtnN (ABZP26_03160).
  5'-Phosphoribosyl-N-formylglycinamide <=> 2-(Formamido)-N1-(5'-phosphoribosyl)acetamidine. ATP + 5'-Phosphoribosyl-N-formylglycinamide + L-Glutamine + H2O <=> ADP + Orthophosphate + 2-(Formamido)-N1-(5'-phosphoribosyl)acetamidine + L-Glutamate (R04463, EC 6.3.5.3). Catalysed by phosphoribosylformylglycinamidine synthase: purL (ABZP26_04055).
  2-(Formamido)-N1-(5'-phosphoribosyl)acetamidine <=> Aminoimidazole ribotide. ATP + 2-(Formamido)-N1-(5'-phosphoribosyl)acetamidine <=> ADP + Orthophosphate + Aminoimidazole ribotide (R04208, EC 6.3.3.1). Catalysed by phosphoribosylformylglycinamidine cyclo-ligase: purM (ABZP26_05995).
  Phosphoenolpyruvate <=> Pyruvate. ATP + Pyruvate <=> ADP + Phosphoenolpyruvate (R00200, EC 2.7.1.40). Catalysed by pyruvate kinase: pyk (ABZP26_07805).
  D-erythro-1-(Imidazol-4-yl)glycerol 3-phosphate <=> 3-(Imidazol-4-yl)-2-oxopropyl phosphate. D-erythro-1-(Imidazol-4-yl)glycerol 3-phosphate <=> 3-(Imidazol-4-yl)-2-oxopropyl phosphate + H2O (R03457, EC 4.2.1.19). Catalysed by imidazoleglycerol-phosphate dehydratase / histidinol-phosphatase: hisB (ABZP26_19750).
  3-(Imidazol-4-yl)-2-oxopropyl phosphate <=> L-Histidinol phosphate. L-Histidinol phosphate + 2-Oxoglutarate <=> 3-(Imidazol-4-yl)-2-oxopropyl phosphate + L-Glutamate (R03243, EC 2.6.1.9). Catalysed by histidinol-phosphate aminotransferase: hisC (ABZP26_19745).
  L-Histidinol phosphate <=> L-Histidinol. L-Histidinol phosphate + H2O <=> L-Histidinol + Orthophosphate (R03013, EC 3.1.3.15). Catalysed by imidazoleglycerol-phosphate dehydratase / histidinol-phosphatase: hisB.
  UDP-2,3-bis(3-hydroxytetradecanoyl)glucosamine + Lipid X <=> Lipid A disaccharide. UDP-2,3-bis(3-hydroxytetradecanoyl)glucosamine + Lipid X <=> UDP + Lipid A disaccharide (R04606, EC 2.4.1.182). Catalysed by lipid-A-disaccharide synthase: lpxB (ABZP26_11090).
  Lipid A disaccharide <=> 2,3,2'3'-Tetrakis(3-hydroxytetradecanoyl)-D-glucosaminyl-1,6-beta-D-glucosamine 1,4'-bisphosphate. ATP + Lipid A disaccharide <=> ADP + 2,3,2'3'-Tetrakis(3-hydroxytetradecanoyl)-D-glucosaminyl-1,6-beta-D-glucosamine 1,4'-bisphosphate (R04657, EC 2.7.1.130). Catalysed by tetraacyldisaccharide 4'-kinase: lpxK (ABZP26_08925).
  L-Glutamyl-tRNA(Glu) <=> (S)-4-Amino-5-oxopentanoate. L-Glutamyl-tRNA(Glu) + NADPH + H+ <=> (S)-4-Amino-5-oxopentanoate + tRNA(Glu) + NADP+ (R04109, EC 1.2.1.70). Catalysed by glutamyl-tRNA reductase: hemA (ABZP26_10650).
  Uroporphyrinogen III <=> Coproporphyrinogen III. Uroporphyrinogen III <=> Coproporphyrinogen III + 4 CO2 (R03197, EC 4.1.1.37). Catalysed by uroporphyrinogen decarboxylase: hemE (ABZP26_15720).
  Malonyl-[acp] methyl ester <=> 3-Ketoglutaryl-[acp] methyl ester. Malonyl-[acp] methyl ester + Malonyl-[acyl-carrier protein] <=> 3-Ketoglutaryl-[acp] methyl ester + CO2 + Acyl-carrier protein (R10115, EC 2.3.1.179, 2.3.1.41). Catalysed by 3-oxoacyl-[acyl-carrier-protein] synthase I: fabB; 3-oxoacyl-[acyl-carrier-protein] synthase II: fabF.
  Glutaryl-[acp] methyl ester <=> 3-Ketopimeloyl-[acp] methyl ester. Glutaryl-[acp] methyl ester + Malonyl-[acyl-carrier protein] <=> 3-Ketopimeloyl-[acp] methyl ester + CO2 + Acyl-carrier protein (R10119, EC 2.3.1.179, 2.3.1.41). Catalysed by 3-oxoacyl-[acyl-carrier-protein] synthase I: fabB; 3-oxoacyl-[acyl-carrier-protein] synthase II: fabF.
  Pimeloyl-[acyl-carrier protein] methyl ester <=> Pimeloyl-[acyl-carrier protein]. Pimeloyl-[acyl-carrier protein] methyl ester + H2O <=> Pimeloyl-[acyl-carrier protein] + Methanol (R09725, EC 3.1.1.85). Catalysed by pimeloyl-[acyl-carrier protein] methyl ester esterase: bioH (ABZP26_15500).
  GTP <=> 2,5-Diamino-6-(5-phospho-D-ribosylamino)pyrimidin-4(3H)-one. GTP + 4 H2O <=> Formate + 2,5-Diamino-6-(5-phospho-D-ribosylamino)pyrimidin-4(3H)-one + 2 Orthophosphate (R00425, EC 3.5.4.25). Catalysed by 3,4-dihydroxy 2-butanone 4-phosphate synthase / GTP cyclohydrolase II: ribBA (ABZP26_03935).
  D-Ribulose 5-phosphate <=> L-3,4-Dihydroxybutan-2-one 4-phosphate. D-Ribulose 5-phosphate <=> L-3,4-Dihydroxybutan-2-one 4-phosphate + Formate (R07281, EC 4.1.99.12). Catalysed by 3,4-dihydroxy 2-butanone 4-phosphate synthase / GTP cyclohydrolase II: ribBA.
  Thiamin monophosphate <=> Thiamin diphosphate. ATP + Thiamin monophosphate <=> ADP + Thiamin diphosphate (R00617, EC 2.7.4.16). Catalysed by thiamine-monophosphate kinase: thiL (ABZP26_03950).
  L-Aspartate <=> 4-Phospho-L-aspartate. ATP + L-Aspartate <=> ADP + 4-Phospho-L-aspartate (R00480, EC 2.7.2.4). Catalysed by bifunctional aspartokinase / homoserine dehydrogenase 1: thrA (ABZP26_03900).
  (2S,4S)-4-Hydroxy-2,3,4,5-tetrahydrodipicolinate <=> 2,3,4,5-Tetrahydrodipicolinate. 2,3,4,5-Tetrahydrodipicolinate + NAD+ + H2O <=> (2S,4S)-4-Hydroxy-2,3,4,5-tetrahydrodipicolinate + NADH + H+ (R04198, EC 1.17.1.8). Catalysed by 4-hydroxy-tetrahydrodipicolinate reductase: dapB (ABZP26_09685).
  (2S,4S)-4-Hydroxy-2,3,4,5-tetrahydrodipicolinate <=> 2,3,4,5-Tetrahydrodipicolinate. 2,3,4,5-Tetrahydrodipicolinate + NADP+ + H2O <=> (2S,4S)-4-Hydroxy-2,3,4,5-tetrahydrodipicolinate + NADPH + H+ (R04199, EC 1.17.1.8). Catalysed by 4-hydroxy-tetrahydrodipicolinate reductase: dapB.
  L-Aspartate 4-semialdehyde <=> L-Homoserine. L-Homoserine + NAD+ <=> L-Aspartate 4-semialdehyde + NADH + H+ (R01773, EC 1.1.1.3). Catalysed by bifunctional aspartokinase / homoserine dehydrogenase 1: thrA.
  L-Aspartate 4-semialdehyde <=> L-Homoserine. L-Homoserine + NADP+ <=> L-Aspartate 4-semialdehyde + NADPH + H+ (R01775, EC 1.1.1.3). Catalysed by bifunctional aspartokinase / homoserine dehydrogenase 1: thrA.
  L-Cystathionine <=> L-Homocysteine. L-Cystathionine + H2O <=> L-Homocysteine + Ammonia + Pyruvate (R01286, EC 4.4.1.13). Catalysed by cysteine-S-conjugate beta-lyase: ABZP26_06100.
  2-Methylcitrate <=> 2-Methyl-trans-aconitate. 2-Methylcitrate <=> 2-Methyl-trans-aconitate + H2O (R11263, EC 4.2.1.117). Catalysed by 2-methylcitrate dehydratase (2-methyl-trans-aconitate forming): acnD (ABZP26_07015).
  Enzyme N6-(dihydrolipoyl)lysine <=> Enzyme N6-(lipoyl)lysine. Enzyme N6-(dihydrolipoyl)lysine + NAD+ <=> Enzyme N6-(lipoyl)lysine + NADH + H+ (R07618, EC 1.8.1.4). Catalysed by dihydrolipoyl dehydrogenase: lpdA.
  Anthraniloyl-CoA <=> 2-Methylquinolin-4-ol. Anthraniloyl-CoA + 2 Malonyl-CoA <=> 2-Methylquinolin-4-ol + 3 CO2 + 3 CoA (R12049, EC 2.3.1.-). Catalysed by acyl carrier protein: acpP (ABZP26_06845).
  7-Carboxy-7-carbaguanine <=> 7-Cyano-7-carbaguanine. 2 ATP + Ammonia + 7-Carboxy-7-carbaguanine <=> 2 AMP + 2 Diphosphate + 7-Cyano-7-carbaguanine (R09978, EC 6.3.4.20). Catalysed by 7-cyano-7-deazaguanine synthase: queC (ABZP26_10275).
  2-Dehydro-3-deoxy-D-arabino-heptonate 7-phosphate <=> 3-Dehydroquinate. 2-Dehydro-3-deoxy-D-arabino-heptonate 7-phosphate <=> 3-Dehydroquinate + Orthophosphate (R03083, EC 4.2.3.4). Catalysed by 3-dehydroquinate synthase: aroB (ABZP26_01520).
  Shikimate <=> Shikimate 3-phosphate. ATP + Shikimate <=> ADP + Shikimate 3-phosphate (R02412, EC 2.7.1.71). Catalysed by shikimate kinase: aroK (ABZP26_01515).
  Acetate <=> Acetyl-CoA. ATP + Acetate + CoA <=> AMP + Diphosphate + Acetyl-CoA (R00235, EC 6.2.1.1). Catalysed by acetyl-CoA synthetase: acs (ABZP26_12500).
  O-Phospho-4-hydroxy-L-threonine <=> 2-Amino-3-oxo-4-phosphonooxybutyrate. O-Phospho-4-hydroxy-L-threonine + NAD+ <=> 2-Amino-3-oxo-4-phosphonooxybutyrate + NADH + H+ (R05681, EC 1.1.1.262). Catalysed by 4-hydroxythreonine-4-phosphate dehydrogenase: pdxA (ABZP26_14015).
  2-Amino-3-oxo-4-phosphonooxybutyrate <=> 3-Amino-2-oxopropyl phosphate. 2-Amino-3-oxo-4-phosphonooxybutyrate <=> 3-Amino-2-oxopropyl phosphate + CO2 (R07406, EC 1.1.1.262). Catalysed by 4-hydroxythreonine-4-phosphate dehydrogenase: pdxA.
  L-Glutamine <=> Carbamoyl phosphate. 2 ATP + L-Glutamine + HCO3- + H2O <=> 2 ADP + Orthophosphate + L-Glutamate + Carbamoyl phosphate (R00575, EC 6.3.5.5). Catalysed by carbamoyl-phosphate synthase large subunit: carB (ABZP26_09675); carbamoyl-phosphate synthase small subunit: carA (ABZP26_09680).
  N-Carbamoyl-L-aspartate <=> (S)-Dihydroorotate. (S)-Dihydroorotate + H2O <=> N-Carbamoyl-L-aspartate (R01993, EC 3.5.2.3). Catalysed by dihydroorotase: pyrC (ABZP26_09930).
  Orotate + 5-Phospho-alpha-D-ribose 1-diphosphate <=> Orotidine 5'-phosphate. Orotidine 5'-phosphate + Diphosphate <=> Orotate + 5-Phospho-alpha-D-ribose 1-diphosphate (R01870, EC 2.4.2.10). Catalysed by orotate phosphoribosyltransferase: pyrE (ABZP26_14840).
  Urocanate <=> 4-Imidazolone-5-propanoate. 4-Imidazolone-5-propanoate <=> Urocanate + H2O (R02914, EC 4.2.1.49). Catalysed by urocanate hydratase: hutU (ABZP26_01400).
  L-Threonine <=> 2-Oxobutanoate. L-Threonine <=> 2-Oxobutanoate + Ammonia (R00996, EC 4.3.1.19). Catalysed by threonine dehydratase: ilvA (ABZP26_01270).
  S-Adenosyl-L-homocysteine <=> S-Ribosyl-L-homocysteine. S-Adenosyl-L-homocysteine + H2O <=> S-Ribosyl-L-homocysteine + Adenine (R00194, EC 3.2.2.9). Catalysed by adenosylhomocysteine nucleosidase: mtnN.
  dTMP <=> dTDP. ATP + dTMP <=> ADP + dTDP (R02094, EC 2.7.4.9). Catalysed by dTMP kinase: tmk (ABZP26_06865).
  dTDP <=> dTTP. ATP + dTDP <=> ADP + dTTP (R02093, EC 2.7.4.6). Catalysed by nucleoside-diphosphate kinase: ndk.
  alpha-D-Glucosamine 1-phosphate <=> N-Acetyl-alpha-D-glucosamine 1-phosphate. Acetyl-CoA + alpha-D-Glucosamine 1-phosphate <=> CoA + N-Acetyl-alpha-D-glucosamine 1-phosphate (R05332, EC 2.3.1.157). Catalysed by bifunctional UDP-N-acetylglucosamine pyrophosphorylase / glucosamine-1-phosphate N-acetyltransferase: glmU (ABZP26_16340).
  N-Acetyl-alpha-D-glucosamine 1-phosphate <=> UDP-N-acetyl-alpha-D-glucosamine. UTP + N-Acetyl-alpha-D-glucosamine 1-phosphate <=> Diphosphate + UDP-N-acetyl-alpha-D-glucosamine (R00416, EC 2.7.7.23). Catalysed by bifunctional UDP-N-acetylglucosamine pyrophosphorylase / glucosamine-1-phosphate N-acetyltransferase: glmU.
  L-Tyrosine <=> 3-(4-Hydroxyphenyl)pyruvate. L-Tyrosine + 2-Oxoglutarate <=> 3-(4-Hydroxyphenyl)pyruvate + L-Glutamate (R00734, EC 2.6.1.9). Catalysed by histidinol-phosphate aminotransferase: hisC.
  4-Maleylacetoacetate <=> 4-Fumarylacetoacetate (R03181, EC 5.2.1.2). Catalysed by maleylacetoacetate isomerase: maiA (ABZP26_17195).
  L-Arginine <=> N2-Succinyl-L-arginine. Succinyl-CoA + L-Arginine <=> CoA + N2-Succinyl-L-arginine (R00832, EC 2.3.1.109). Catalysed by arginine N-succinyltransferase: astA (ABZP26_01060), astA (ABZP26_16755).
  L-Serine <=> Pyruvate. L-Serine <=> Pyruvate + Ammonia (R00220, EC 4.3.1.19). Catalysed by threonine dehydratase: ilvA.
  L-Glutamate + L-Cysteine <=> gamma-L-Glutamyl-L-cysteine. ATP + L-Glutamate + L-Cysteine <=> ADP + Orthophosphate + gamma-L-Glutamyl-L-cysteine (R00894, EC 6.3.2.2). Catalysed by glutamate---cysteine ligase: gshA (ABZP26_05250).
  ADP <=> ATP. ATP + NDP <=> ADP + Nucleoside triphosphate (R00331, EC 2.7.4.6). Catalysed by nucleoside-diphosphate kinase: ndk.
  D-Arabinose 5-phosphate <=> 3-Deoxy-D-manno-octulosonate 8-phosphate. 3-Deoxy-D-manno-octulosonate 8-phosphate + Orthophosphate <=> Phosphoenolpyruvate + D-Arabinose 5-phosphate + H2O (R03254, EC 2.5.1.55). Catalysed by 2-dehydro-3-deoxyphosphooctonate aldolase (KDO 8-P synthase): kdsA (ABZP26_10615).
  Sulfate <=> Adenylyl sulfate. ATP + Sulfate <=> Diphosphate + Adenylyl sulfate (R00529, EC 2.7.7.4). Catalysed by sulfate adenylyltransferase subunit 2: cysD (ABZP26_01120).
  UDP-alpha-D-galactose <=> UDP-glucose. UDP-glucose <=> UDP-alpha-D-galactose (R00291, EC 5.1.3.2). Catalysed by UDP-glucose 4-epimerase: galE (ABZP26_01750).
  Phenylpyruvate <=> L-Phenylalanine. L-Phenylalanine + 2-Oxoglutarate <=> Phenylpyruvate + L-Glutamate (R00694, EC 2.6.1.9). Catalysed by histidinol-phosphate aminotransferase: hisC.
  alpha-D-Glucose 6-phosphate <=> D-Glucose 1-phosphate. D-Glucose 1-phosphate <=> alpha-D-Glucose 6-phosphate (R00959, EC 5.4.2.2). Catalysed by phosphoglucomutase: pgm (ABZP26_08805).
  Starch <=> D-Glucose 1-phosphate. Starch + Orthophosphate <=> Amylose + D-Glucose 1-phosphate (R02111, EC 2.4.1.1). Catalysed by 4-alpha-glucanotransferase: malQ (ABZP26_16720).
  D-Glucose 1-phosphate <=> D-Glucose 6-phosphate (R08639, EC 5.4.2.2). Catalysed by phosphoglucomutase: pgm.
  UDP-N-acetyl-alpha-D-glucosamine <=> UDP-N-acetyl-D-mannosamine (R00420, EC 5.1.3.14). Catalysed by UDP-N-acetylglucosamine 2-epimerase (non-hydrolysing): wecB (ABZP26_02440).
  2-Oxoadipate <=> Glutaryl-CoA. 2-Oxoadipate + CoA + NAD+ <=> Glutaryl-CoA + CO2 + NADH + H+ (R01933, EC 1.2.1.-). Catalysed by dihydrolipoyl dehydrogenase: lpdA.
  Malonyl-[acyl-carrier protein] + Hexadecanoyl-[acp] <=> 3-Oxostearoyl-[acp]. Hexadecanoyl-[acp] + Malonyl-[acyl-carrier protein] <=> 3-Oxostearoyl-[acp] + Acyl-carrier protein + CO2 (R07762, EC 2.3.1.179, 2.3.1.41). Catalysed by 3-oxoacyl-[acyl-carrier-protein] synthase I: fabB; 3-oxoacyl-[acyl-carrier-protein] synthase II: fabF.
  Pantetheine 4'-phosphate <=> Dephospho-CoA. Dephospho-CoA + H2O <=> Pantetheine 4'-phosphate + AMP (R03036, EC 3.6.1.9). Catalysed by nucleoside triphosphate diphosphatase: mazG (ABZP26_12330).
  L-Glutamate <=> L-Glutamine. L-Glutamine + H2O <=> L-Glutamate + Ammonia (R00256, EC 6.3.5.5). Catalysed by carbamoyl-phosphate synthase large subunit: carB; carbamoyl-phosphate synthase small subunit: carA.
  L-Glutamate <=> (S)-1-Pyrroline-5-carboxylate. (S)-1-Pyrroline-5-carboxylate + NAD+ + 2 H2O <=> L-Glutamate + NADH + H+ (R00707, EC 1.2.1.88). Catalysed by RHH-type transcriptional regulator, proline utilization regulon repressor / proline dehydrogenase / delta 1-pyrroline-5-carboxylate dehydrogenase: putA.
  L-erythro-4-Hydroxyglutamate <=> L-1-Pyrroline-3-hydroxy-5-carboxylate. L-1-Pyrroline-3-hydroxy-5-carboxylate + NAD+ + 2 H2O <=> L-erythro-4-Hydroxyglutamate + NADH + H+ (R04444, EC 1.2.1.88). Catalysed by RHH-type transcriptional regulator, proline utilization regulon repressor / proline dehydrogenase / delta 1-pyrroline-5-carboxylate dehydrogenase: putA.
  L-erythro-4-Hydroxyglutamate <=> L-1-Pyrroline-3-hydroxy-5-carboxylate. L-1-Pyrroline-3-hydroxy-5-carboxylate + NADP+ + 2 H2O <=> L-erythro-4-Hydroxyglutamate + NADPH + H+ (R04445, EC 1.2.1.88). Catalysed by RHH-type transcriptional regulator, proline utilization regulon repressor / proline dehydrogenase / delta 1-pyrroline-5-carboxylate dehydrogenase: putA.
  L-erythro-4-Hydroxyglutamate <=> L-4-Hydroxyglutamate semialdehyde. L-erythro-4-Hydroxyglutamate + NADH + H+ <=> L-4-Hydroxyglutamate semialdehyde + NAD+ + H2O (R05051, EC 1.2.1.88). Catalysed by RHH-type transcriptional regulator, proline utilization regulon repressor / proline dehydrogenase / delta 1-pyrroline-5-carboxylate dehydrogenase: putA.
  L-Threonine <=> L-2-Amino-3-oxobutanoic acid. L-Threonine + NAD+ <=> L-2-Amino-3-oxobutanoic acid + NADH + H+ (R01465, EC 1.1.1.103). Catalysed by threonine 3-dehydrogenase: tdh (ABZP26_04130).
  Acetate <=> Acetyl adenylate. ATP + Acetate <=> Diphosphate + Acetyl adenylate (R00316, EC 6.2.1.1). Catalysed by acetyl-CoA synthetase: acs.
  Acetyl adenylate <=> Acetyl-CoA. Acetyl adenylate + CoA <=> AMP + Acetyl-CoA (R00236, EC 6.2.1.1). Catalysed by acetyl-CoA synthetase: acs.
  Pyruvate <=> Acetyl-CoA. Pyruvate + CoA + NAD+ <=> Acetyl-CoA + CO2 + NADH + H+ (R00209, EC 1.2.1.104). Catalysed by pyruvate dehydrogenase E1 component: aceE (ABZP26_14180); dihydrolipoyl dehydrogenase: lpdA.
  Pyruvate <=> L-Cysteine. L-Cysteine + H2O <=> Hydrogen sulfide + Pyruvate + Ammonia (R00782, EC 4.4.1.13). Catalysed by cysteine-S-conjugate beta-lyase: ABZP26_06100.
  L-Cystine <=> Thiocysteine. L-Cystine + H2O <=> Pyruvate + Ammonia + Thiocysteine (R02408, EC 4.4.1.13). Catalysed by cysteine-S-conjugate beta-lyase: ABZP26_06100.
  Phosphoenolpyruvate <=> Pyruvate. Nucleoside triphosphate + Pyruvate <=> NDP + Phosphoenolpyruvate (R02320, EC 2.7.1.40). Catalysed by pyruvate kinase: pyk.
  2-Oxoglutarate <=> Succinyl-CoA. 2-Oxoglutarate + CoA + NAD+ <=> Succinyl-CoA + CO2 + NADH + H+ (R08549, EC 1.2.1.105). Catalysed by dihydrolipoyl dehydrogenase: lpdA.
  (S)-3-Hydroxyisobutyrate <=> (S)-Methylmalonate semialdehyde. (S)-3-Hydroxyisobutyrate + NAD+ <=> (S)-Methylmalonate semialdehyde + NADH + H+ (R05066, EC 1.1.1.31). Catalysed by 3-hydroxyisobutyrate dehydrogenase: mmsB (ABZP26_08090).
  Itaconate <=> Itaconyl-CoA. ATP + Itaconate + CoA <=> ADP + Orthophosphate + Itaconyl-CoA (R02404, EC 6.2.1.5). Catalysed by succinyl-CoA synthetase alpha subunit: sucD; succinyl-CoA synthetase beta subunit: sucC.
  GTP <=> GMP. GTP + H2O <=> GMP + Diphosphate (R00426, EC 3.6.1.9). Catalysed by nucleoside triphosphate diphosphatase: mazG.
  GDP <=> GTP. GTP + Pyruvate <=> GDP + Phosphoenolpyruvate (R00430, EC 2.7.1.40). Catalysed by pyruvate kinase: pyk.
  Tetrahydrofolate <=> 10-Formyltetrahydrofolate. 10-Formyltetrahydrofolate + H2O <=> Formate + Tetrahydrofolate (R00944, EC 3.5.1.10). Catalysed by formyltetrahydrofolate deformylase: purU (ABZP26_12485).
  ATP <=> AMP. ATP + H2O <=> AMP + Diphosphate (R00087, EC 3.6.1.9). Catalysed by nucleoside triphosphate diphosphatase: mazG.
  dATP <=> dADP. dATP + Pyruvate <=> dADP + Phosphoenolpyruvate (R01138, EC 2.7.1.40). Catalysed by pyruvate kinase: pyk.
  D-Fructose 1-phosphate <=> Glycerone phosphate. D-Fructose 1-phosphate <=> Glycerone phosphate + D-Glyceraldehyde (R02568, EC 4.1.2.13). Catalysed by fructose-bisphosphate aldolase, class II: fba.
  CTP <=> CMP. CTP + H2O <=> CMP + Diphosphate (R00515, EC 3.6.1.9). Catalysed by nucleoside triphosphate diphosphatase: mazG.
  CMP <=> Cytidine. ATP + Cytidine <=> ADP + CMP (R00513, EC 2.7.1.48). Catalysed by uridine kinase: udk (ABZP26_18980).
  CMP <=> Cytidine. UTP + Cytidine <=> UDP + CMP (R00516). Catalysed by uridine kinase: udk.
  CMP <=> Cytidine. GTP + Cytidine <=> GDP + CMP (R00517, EC 2.7.1.48). Catalysed by uridine kinase: udk.
  CMP <=> Cytidine. dATP + Cytidine <=> dADP + CMP (R01548). Catalysed by uridine kinase: udk.
  CMP <=> Cytidine. dGTP + Cytidine <=> dGDP + CMP (R02091). Catalysed by uridine kinase: udk.
  CMP <=> Cytidine. dCTP + Cytidine <=> dCDP + CMP (R02371). Catalysed by uridine kinase: udk.
  CMP <=> Cytidine. dUTP + Cytidine <=> dUDP + CMP (R02372). Catalysed by uridine kinase: udk.
  dUDP <=> dUMP. ATP + dUMP <=> ADP + dUDP (R02098, EC 2.7.4.9). Catalysed by dTMP kinase: tmk.
  Uroporphyrinogen I <=> Coproporphyrinogen I. Uroporphyrinogen I <=> Coproporphyrinogen I + 4 CO2 (R04972, EC 4.1.1.37). Catalysed by uroporphyrinogen decarboxylase: hemE.
  alpha-D-Ribose 1-phosphate <=> D-Ribose 5-phosphate (R01057, EC 5.4.2.2). Catalysed by phosphoglucomutase: pgm.
  UMP <=> UTP. UTP + H2O <=> UMP + Diphosphate (R00662, EC 3.6.1.9). Catalysed by nucleoside triphosphate diphosphatase: mazG.
  UMP <=> Uridine. UTP + Uridine <=> UDP + UMP (R00967). Catalysed by uridine kinase: udk.
  UMP <=> Uridine. GTP + Uridine <=> GDP + UMP (R00968, EC 2.7.1.48). Catalysed by uridine kinase: udk.
  UMP <=> Uridine. ITP + Uridine <=> IDP + UMP (R00970). Catalysed by uridine kinase: udk.
  UMP <=> Uridine. dGTP + Uridine <=> dGDP + UMP (R01880). Catalysed by uridine kinase: udk.
  UMP <=> Uridine. dTTP + Uridine <=> dTDP + UMP (R02097). Catalysed by uridine kinase: udk.
  UMP <=> Uridine. dCTP + Uridine <=> dCDP + UMP (R02327). Catalysed by uridine kinase: udk.
  UMP <=> Uridine. dUTP + Uridine <=> dUDP + UMP (R02332). Catalysed by uridine kinase: udk.
  UDP-glucose <=> D-Glucose 1-phosphate. UDP-glucose + H2O <=> UMP + D-Glucose 1-phosphate (R00287, EC 3.6.1.9). Catalysed by nucleoside triphosphate diphosphatase: mazG.
  Nicotinate D-ribonucleotide <=> Deamino-NAD+. Deamino-NAD+ + H2O <=> AMP + Nicotinate D-ribonucleotide (R03004, EC 3.6.1.9). Catalysed by nucleoside triphosphate diphosphatase: mazG.
  dGDP <=> dGTP. dGTP + Pyruvate <=> dGDP + Phosphoenolpyruvate (R01858, EC 2.7.1.40). Catalysed by pyruvate kinase: pyk.
  dTTP <=> dTMP. dTTP + H2O <=> dTMP + Diphosphate (R11323, EC 3.6.1.9). Catalysed by nucleoside triphosphate diphosphatase: mazG.
  Maltose <=> D-Glucose. Amylose + n D-Glucose <=> n Maltose (R05196, EC 2.4.1.25). Catalysed by 4-alpha-glucanotransferase: malQ.
  Propanoate <=> Propanoyl-CoA. ATP + Propanoate + CoA <=> AMP + Diphosphate + Propanoyl-CoA (R00925, EC 6.2.1.1). Catalysed by acetyl-CoA synthetase: acs.
  L-Glutamate 5-semialdehyde <=> L-Glutamate. L-Glutamate 5-semialdehyde + NAD+ + H2O <=> L-Glutamate + NADH + H+ (R00245, EC 1.2.1.88). Catalysed by RHH-type transcriptional regulator, proline utilization regulon repressor / proline dehydrogenase / delta 1-pyrroline-5-carboxylate dehydrogenase: putA.
  Glutathione disulfide <=> Glutathione. 2 Glutathione + NADP+ <=> Glutathione disulfide + NADPH + H+ (R00115, EC 1.8.1.7). Catalysed by glutathione reductase (NADPH): gorA (ABZP26_02265).
  ITP <=> IMP. ITP + H2O <=> IMP + Diphosphate (R00720, EC 3.6.1.66, 3.6.1.8). Catalysed by nucleoside triphosphate diphosphatase: mazG.
  ITP <=> IDP. ATP + IDP <=> ADP + ITP (R00722, EC 2.7.4.6). Catalysed by nucleoside-diphosphate kinase: ndk.
  Nicotinamide D-ribonucleotide <=> NAD+. NAD+ + H2O <=> AMP + Nicotinamide D-ribonucleotide (R00103, EC 3.6.1.9). Catalysed by nucleoside triphosphate diphosphatase: mazG.
  (3R)-3-Hydroxyacyl-[acyl-carrier protein] <=> trans-2,3-Dehydroacyl-[acyl-carrier protein]. (3R)-3-Hydroxyacyl-[acyl-carrier protein] <=> trans-2,3-Dehydroacyl-[acyl-carrier protein] + H2O (R10208, EC 4.2.1.59). Catalysed by 3-hydroxyacyl-[acyl-carrier protein] dehydratase / trans-2-decenoyl-[acyl-carrier protein] isomerase: fabA.
  Carbamate <=> Carbamoyl phosphate. ATP + Carbamate <=> ADP + Carbamoyl phosphate (R01395, EC 6.3.5.5). Catalysed by carbamoyl-phosphate synthase large subunit: carB; carbamoyl-phosphate synthase small subunit: carA.
  Glutaminyl-tRNA <=> L-Glutamine. ATP + L-Glutamine + tRNA(Gln) <=> AMP + Diphosphate + Glutaminyl-tRNA (R03652, EC 6.1.1.18). Catalysed by glutaminyl-tRNA synthetase: glnS (ABZP26_08840).
  L-Selenocystathionine <=> Selenohomocysteine. L-Selenocystathionine + H2O <=> Selenohomocysteine + Ammonia + Pyruvate (R04941, EC 4.4.1.13). Catalysed by cysteine-S-conjugate beta-lyase: ABZP26_06100.
  (S)-2-Aminobutanoate <=> gamma-L-Glutamyl-L-2-aminobutyrate. ATP + L-Glutamate + (S)-2-Aminobutanoate <=> ADP + Orthophosphate + gamma-L-Glutamyl-L-2-aminobutyrate (R10993, EC 6.3.2.2). Catalysed by glutamate---cysteine ligase: gshA.
  Acyl-[acyl-carrier protein] + Malonyl-[acyl-carrier protein] <=> 3-Oxoacyl-[acyl-carrier protein] + CO2 + Acyl-carrier protein (R02768, EC 2.3.1.179, 2.3.1.41). Catalysed by 3-oxoacyl-[acyl-carrier-protein] synthase I: fabB; 3-oxoacyl-[acyl-carrier-protein] synthase II: fabF.

[Other genes on the map]
  ccoN (ABZP26_06695): cytochrome c oxidase cbb3-type subunit I [K00404; EC 7.1.1.9]
  atpA (ABZP26_16360): F-type H+/Na+-transporting ATPase subunit alpha [K02111; EC 7.1.2.2, 7.2.2.1]
  atpD (ABZP26_16350): F-type H+/Na+-transporting ATPase subunit beta [K02112; EC 7.1.2.2, 7.2.2.1]
  ctaD (ABZP26_15615): cytochrome c oxidase subunit I [K02274; EC 7.1.1.9]

[Modules complete in this genome]
  De novo purine biosynthesis, PRPP + glutamine => IMP (M00048)
  Adenine ribonucleotide biosynthesis, IMP => ADP,ATP (M00049)
  Cytochrome c oxidase, cbb3-type (M00156)
  Succinate dehydrogenase, prokaryotes (M00149)
  Cytochrome c oxidase, prokaryotes (M00155)
  Isoleucine biosynthesis, threonine => 2-oxobutanoate => isoleucine (M00570)
  F-type ATPase, prokaryotes and chloroplasts (M00157)
  Proline degradation, proline => glutamate (M00970)
  UDP-ManNAcA biosynthesis, UDP-GlcNAc => UDP-ManNAcA (M01014)
